A KEGG organism pathway
Organism: Mauremys reevesii (Reeves's turtle) (Eukaryotes > Animals > Reptiles > Testudines)
Genes are placed on KEGG's reference pathway by orthology. The organism may not use every step.

Reaction sequence 1:
Step 1: L-Tryptophan => L-Formylkynurenine. L-Tryptophan + Oxygen <=> L-Formylkynurenine (R00678, EC 1.13.11.11, 1.13.11.52). Catalysed by tryptophan 2,3-dioxygenase: TDO2 (120406224); indoleamine 2,3-dioxygenase: 120399464, 120399465.
Step 2: L-Formylkynurenine => L-Kynurenine. L-Formylkynurenine + H2O <=> Formate + L-Kynurenine (R01959, EC 3.5.1.9). Catalysed by arylformamidase: AFMID (120383707).
Step 3: L-Kynurenine => 3-Hydroxy-L-kynurenine. L-Kynurenine + Oxygen + NADPH + H+ <=> 3-Hydroxy-L-kynurenine + NADP+ + H2O (R01960, EC 1.14.13.9). Catalysed by kynurenine 3-monooxygenase: KMO (120374904).
Step 4: 3-Hydroxy-L-kynurenine => 3-Hydroxyanthranilate. 3-Hydroxy-L-kynurenine + H2O <=> 3-Hydroxyanthranilate + L-Alanine (R02668, EC 3.7.1.3). Catalysed by kynureninase: KYNU (120374820).
Step 5: 3-Hydroxyanthranilate => 2-Amino-3-carboxymuconate semialdehyde. 3-Hydroxyanthranilate + Oxygen <=> 2-Amino-3-carboxymuconate semialdehyde (R02665, EC 1.13.11.6). Catalysed by 3-hydroxyanthranilate 3,4-dioxygenase: HAAO (120402286).
Step 6: 2-Amino-3-carboxymuconate semialdehyde => Quinolinate. Quinolinate + H2O <=> 2-Amino-3-carboxymuconate semialdehyde (R04293). Non-enzymatic.
Step 7: Quinolinate => Nicotinate D-ribonucleotide. Nicotinate D-ribonucleotide + Diphosphate + CO2 <=> Quinolinate + 5-Phospho-alpha-D-ribose 1-diphosphate (R03348, EC 2.4.2.19). Catalysed by nicotinate-nucleotide pyrophosphorylase (carboxylating): QPRT (120403317).
Step 8: Nicotinate D-ribonucleotide => Deamino-NAD+. ATP + Nicotinate D-ribonucleotide <=> Diphosphate + Deamino-NAD+ (R03005, EC 2.7.7.1, 2.7.7.18). Catalysed by nicotinamide mononucleotide adenylyltransferase: NMNAT2 (120371149), NMNAT3 (120371341), NMNAT1 (120387899), 120394261.
Step 9: Deamino-NAD+ => NAD+. ATP + Deamino-NAD+ + L-Glutamine + H2O <=> AMP + Diphosphate + NAD+ + L-Glutamate (R00257, EC 6.3.5.1). Catalysed by NAD+ synthase (glutamine-hydrolysing): NADSYN1 (120405402).

Reaction sequence 2 (genes listed for only part of it):
Step 1: 4-Hydroxybenzoate + all-trans-Polyprenyl diphosphate => 4-Hydroxy-3-polyprenylbenzoate. all-trans-Polyprenyl diphosphate + 4-Hydroxybenzoate <=> 4-Hydroxy-3-polyprenylbenzoate + Diphosphate (R05000, EC 2.5.1.39). Catalysed by 4-hydroxybenzoate polyprenyltransferase: COQ2 (120406784).
Step 2: 4-Hydroxy-3-polyprenylbenzoate => 3,4-Dihydroxy-5-polyprenylbenzoate. 4-Hydroxy-3-polyprenylbenzoate + 2 Reduced [2Fe-2S] ferredoxin + Oxygen + 2 H+ <=> 3,4-Dihydroxy-5-polyprenylbenzoate + 2 Oxidized [2Fe-2S] ferredoxin + H2O (R08770, EC 1.14.15.45). Catalysed by 4-hydroxy-3-polyprenylbenzoate 5-hydroxylase / 2-methoxy-6-polyprenylphenol 4-hydroxylase: COQ6 (120403091).
Step 3: 3,4-Dihydroxy-5-polyprenylbenzoate => 3-Methoxy-4-hydroxy-5-polyprenylbenzoate. 3,4-Dihydroxy-5-polyprenylbenzoate + S-Adenosyl-L-methionine <=> 3-Methoxy-4-hydroxy-5-polyprenylbenzoate + S-Adenosyl-L-homocysteine (R08771, EC 2.1.1.114). Catalysed by polyprenyldihydroxybenzoate methyltransferase / 3-demethylubiquinol 3-O-methyltransferase: COQ3 (120401866).
Step 4: 3-Methoxy-4-hydroxy-5-polyprenylbenzoate => 2-Polyprenyl-6-methoxyphenol. 3-Methoxy-4-hydroxy-5-polyprenylbenzoate <=> 2-Polyprenyl-6-methoxyphenol + CO2 (R08772, EC 4.1.1.130). Catalysed by 4-hydroxy-3-methoxy-5-polyprenylbenzoate decarboxylase: COQ4 (120386875).
Step 5: 2-Polyprenyl-6-methoxyphenol => 2-Methoxy-6-all-trans-polyprenyl-1,4-benzoquinol. 2-Polyprenyl-6-methoxyphenol + 2 Reduced [2Fe-2S] ferredoxin + Oxygen + 2 H+ <=> 2-Methoxy-6-all-trans-polyprenyl-1,4-benzoquinol + 2 Oxidized [2Fe-2S] ferredoxin + H2O (R13426, EC 1.14.15.46). Catalysed by 4-hydroxy-3-polyprenylbenzoate 5-hydroxylase / 2-methoxy-6-polyprenylphenol 4-hydroxylase: COQ6.
Step 6: 2-Methoxy-6-all-trans-polyprenyl-1,4-benzoquinol => 5-Methoxy-2-methyl-3-(all-trans-polyprenyl)benzene-1,4-diol. S-Adenosyl-L-methionine + 2-Methoxy-6-all-trans-polyprenyl-1,4-benzoquinol <=> S-Adenosyl-L-homocysteine + 5-Methoxy-2-methyl-3-(all-trans-polyprenyl)benzene-1,4-diol (R09737, EC 2.1.1.201). Catalysed by 2-methoxy-6-polyprenyl-1,4-benzoquinol methylase: COQ5 (120385953).
Step 7: 5-Methoxy-2-methyl-3-(all-trans-polyprenyl)benzene-1,4-diol => 2-Polyprenyl-3-methyl-6-methoxy-1,4-benzoquinone. Reaction R13456. No gene is listed for this step.
Step 8: 2-Polyprenyl-3-methyl-6-methoxy-1,4-benzoquinone => 2-Polyprenyl-3-methyl-5-hydroxy-6-methoxy-1,4-benzoquinone. 2-Polyprenyl-3-methyl-6-methoxy-1,4-benzoquinone + NADH + Oxygen <=> 2-Polyprenyl-3-methyl-5-hydroxy-6-methoxy-1,4-benzoquinone + NAD+ + H2O (R13408, EC 1.14.13.253). Catalysed by 3-demethoxyubiquinone 3-hydroxylase (NADH): COQ7 (120373977).
Step 9: 2-Polyprenyl-3-methyl-5-hydroxy-6-methoxy-1,4-benzoquinone => Ubiquinone. 2-Polyprenyl-3-methyl-5-hydroxy-6-methoxy-1,4-benzoquinone + S-Adenosyl-L-methionine <=> Ubiquinone + S-Adenosyl-L-homocysteine (R08781, EC 2.1.1.64). Catalysed by polyprenyldihydroxybenzoate methyltransferase / 3-demethylubiquinol 3-O-methyltransferase: COQ3.

Reaction sequence 3:
Step 1: D-Glucose 1-phosphate => UDP-glucose. UTP + D-Glucose 1-phosphate <=> Diphosphate + UDP-glucose (R00289, EC 2.7.7.9). Catalysed by UTP--glucose-1-phosphate uridylyltransferase: UGP2 (120401064).
Step 2: UDP-glucose => UDP-glucuronate. UDP-glucose + H2O + 2 NAD+ <=> UDP-glucuronate + 2 NADH + 2 H+ (R00286, EC 1.1.1.22). Catalysed by UDPglucose 6-dehydrogenase: UGDH (120407026).
Step 3: UDP-glucuronate => beta-D-Glucuronoside. UDP-glucuronate + ROH <=> UDP + beta-D-Glucuronoside (R01383, EC 2.4.1.17). Catalysed by glucuronosyltransferase: 120374450, 120374494, 120374495, 120375062, 120406053.
Step 4: beta-D-Glucuronoside => D-Glucuronate. H2O + beta-D-Glucuronoside <=> D-Glucuronate + Alcohol (R01478, EC 3.2.1.31). Catalysed by beta-glucuronidase: GUSB (120387370).
Step 5: D-Glucuronate => L-Gulonate. L-Gulonate + NADP+ <=> D-Glucuronate + NADPH + H+ (R01481, EC 1.1.1.2). Catalysed by alcohol dehydrogenase (NADP+): AKR1A1 (120370927).
Step 6: L-Gulonate => L-Gulono-1,4-lactone. L-Gulono-1,4-lactone + H2O <=> L-Gulonate (R02933, EC 3.1.1.17). Catalysed by gluconolactonase: LOC120395203 (120395203), LOC120395204 (120395204).
Step 7: L-Gulono-1,4-lactone => Ascorbate. L-Gulono-1,4-lactone + Oxygen <=> L-xylo-Hexulonolactone + Hydrogen peroxide (R03184, EC 1.1.3.8). Catalysed by L-gulonolactone oxidase: 120401859. Then: Ascorbate <=> L-xylo-Hexulonolactone (R00647). Non-enzymatic. Alternatively: L-Gulono-1,4-lactone + Oxygen <=> Ascorbate + Hydrogen peroxide (R10053, EC 1.1.3.8). Catalysed by L-gulonolactone oxidase: 120401859.

Reaction sequence 4:
Step 1: IMP => N6-(1,2-Dicarboxyethyl)-AMP. GTP + IMP + L-Aspartate <=> GDP + Orthophosphate + N6-(1,2-Dicarboxyethyl)-AMP (R01135, EC 6.3.4.4). Catalysed by adenylosuccinate synthase: ADSS2 (120400589), LOC120402197 (120402197), LOC120409331 (120409331).
Step 2: N6-(1,2-Dicarboxyethyl)-AMP => AMP. N6-(1,2-Dicarboxyethyl)-AMP <=> Fumarate + AMP (R01083, EC 4.3.2.2). Catalysed by adenylosuccinate lyase: ADSL (120372343).
Step 3: AMP => ADP. ATP + AMP <=> 2 ADP (R00127, EC 2.7.4.3). Catalysed by adenylate kinase: AK4 (120369643), AK5 (120370813), 120379411, AK1 (120386726), AK8 (120386809), AK2 (120389317), 120391012, AK7 (120403293); adenylate kinase: AK6 (120408332); adenylate/nucleoside-diphosphate kinase: AK9 (120400510). Alternatively: Nucleoside triphosphate + AMP <=> NDP + ADP (R00333, EC 2.7.4.10). Catalysed by nucleoside-triphosphate--adenylate kinase: AK3 (120407693).
Step 4: ADP => ATP. ATP + NDP <=> ADP + Nucleoside triphosphate (R00331, EC 2.7.4.6). Catalysed by nucleoside-diphosphate kinase: NME4 (120373172), NME3 (120374109), 120383351, NME1 (120383352), NME6 (120395700), NME7 (120399313); adenylate/nucleoside-diphosphate kinase: AK9.

Reaction sequence 5:
Step 1: Tetrahydrofolate => 5,10-Methylenetetrahydrofolate. 5,10-Methylenetetrahydrofolate + Glycine + H2O <=> Tetrahydrofolate + L-Serine (R00945, EC 2.1.2.1). Catalysed by glycine hydroxymethyltransferase: SHMT1 (120373260), SHMT2 (120390807).
Step 2: 5,10-Methylenetetrahydrofolate <=> 5,10-Methenyltetrahydrofolate. 5,10-Methylenetetrahydrofolate + NADP+ <=> 5,10-Methenyltetrahydrofolate + NADPH (R01220, EC 1.5.1.5). Catalysed by methylenetetrahydrofolate dehydrogenase (NADP+) / methenyltetrahydrofolate cyclohydrolase / formyltetrahydrofolate synthetase: MTHFD1 (120403518). Alternatively: 5,10-Methylenetetrahydrofolate + NAD+ <=> 5,10-Methenyltetrahydrofolate + NADH (R01218, EC 1.5.1.15). Catalysed by methylenetetrahydrofolate dehydrogenase(NAD+) / 5,10-methenyltetrahydrofolate cyclohydrolase: MTHFD2 (120397401), MTHFD2L (120405569).
Step 3: 5,10-Methenyltetrahydrofolate <=> 10-Formyltetrahydrofolate. 5,10-Methenyltetrahydrofolate + H2O <=> 10-Formyltetrahydrofolate + H+ (R01655, EC 3.5.4.9). Catalysed by methylenetetrahydrofolate dehydrogenase (NADP+) / methenyltetrahydrofolate cyclohydrolase / formyltetrahydrofolate synthetase: MTHFD1; methylenetetrahydrofolate dehydrogenase(NAD+) / 5,10-methenyltetrahydrofolate cyclohydrolase: MTHFD2, MTHFD2L.
Step 4: 10-Formyltetrahydrofolate => Tetrahydrofolate. Tetrahydrofolate + Formate + ATP <=> ADP + Orthophosphate + 10-Formyltetrahydrofolate (R00943, EC 6.3.4.3). Catalysed by methylenetetrahydrofolate dehydrogenase (NADP+) / methenyltetrahydrofolate cyclohydrolase / formyltetrahydrofolate synthetase: MTHFD1; monofunctional C1-tetrahydrofolate synthase, mitochondrial: MTHFD1L (120400820).

Reaction sequence 6:
Step 1: Pantothenate => D-4'-Phosphopantothenate. ATP + Pantothenate <=> ADP + D-4'-Phosphopantothenate (R03018, EC 2.7.1.33). Catalysed by type II pantothenate kinase: PANK1 (120368870), PANK3 (120370442), PANK2 (120406408).
Step 2: D-4'-Phosphopantothenate => (R)-4'-Phosphopantothenoyl-L-cysteine. ATP + D-4'-Phosphopantothenate + L-Cysteine <=> AMP + Diphosphate + (R)-4'-Phosphopantothenoyl-L-cysteine (R04230, EC 6.3.2.51). Catalysed by phosphopantothenate---cysteine ligase (ATP): PPCS (120387953).
Step 3: (R)-4'-Phosphopantothenoyl-L-cysteine => Pantetheine 4'-phosphate. (R)-4'-Phosphopantothenoyl-L-cysteine <=> Pantetheine 4'-phosphate + CO2 (R03269, EC 4.1.1.36). Catalysed by phosphopantothenoylcysteine decarboxylase: PPCDC (120373020).
Step 4: Pantetheine 4'-phosphate => Dephospho-CoA. ATP + Pantetheine 4'-phosphate <=> Diphosphate + Dephospho-CoA (R03035, EC 2.7.7.3). Catalysed by phosphopantetheine adenylyltransferase / dephospho-CoA kinase: COASY (120392277).
Step 5: Dephospho-CoA => CoA. ATP + Dephospho-CoA <=> ADP + CoA (R00130, EC 2.7.1.24). Catalysed by phosphopantetheine adenylyltransferase / dephospho-CoA kinase: COASY.

Reaction sequence 7:
Step 1: GTP => (8S)-3',8-Cyclo-7,8-dihydroguanosine 5'-triphosphate. GTP + S-Adenosyl-L-methionine + Reduced acceptor <=> (8S)-3',8-Cyclo-7,8-dihydroguanosine 5'-triphosphate + 5'-Deoxyadenosine + L-Methionine + Acceptor (R09394, EC 4.1.99.22). Catalysed by GTP 3',8-cyclase / cyclic pyranopterin monophosphate synthase: MOCS1 (120401013).
Step 2: (8S)-3',8-Cyclo-7,8-dihydroguanosine 5'-triphosphate => Precursor Z. (8S)-3',8-Cyclo-7,8-dihydroguanosine 5'-triphosphate + H2O <=> Precursor Z + Diphosphate (R11372, EC 4.6.1.17). Catalysed by GTP 3',8-cyclase / cyclic pyranopterin monophosphate synthase: MOCS1.
Step 3: Precursor Z => Molybdopterin. Precursor Z + 2 Thiocarboxy-[sulfur-carrier protein] <=> Molybdopterin + 2 Sulfur-carrier protein (R09395, EC 2.8.1.12). Catalysed by molybdopterin synthase catalytic subunit: 120407549.
Step 4: Molybdopterin => Adenylated molybdopterin. ATP + Molybdopterin <=> Diphosphate + Adenylated molybdopterin (R09726, EC 2.7.7.75). Catalysed by gephyrin: GPHN (120402868).
Step 5: Adenylated molybdopterin => Molybdoenzyme molybdenum cofactor. Adenylated molybdopterin + Molybdate <=> Molybdoenzyme molybdenum cofactor + AMP + H2O (R09735, EC 2.10.1.1). Catalysed by gephyrin: GPHN.

Reaction sequence 8:
Step 1: Octanoyl-[acp] => [Glycine cleavage system H]-N6-octanoyl-L-lysine. Octanoyl-[acp] + Glycine cleavage system H <=> [Glycine cleavage system H]-N6-octanoyl-L-lysine + Acyl-carrier protein (R12428, EC 2.3.1.181). Catalysed by lipoyl(octanoyl) transferase 2: LIPT2 (120391506).
Step 2: [Glycine cleavage system H]-N6-octanoyl-L-lysine => Dihydrolipoylprotein. [Glycine cleavage system H]-N6-octanoyl-L-lysine + [Fe-S] cluster scaffold protein carrying a [4Fe-4S]2+ cluster + 2 S-Adenosyl-L-methionine + 2 Reduced [2Fe-2S] ferredoxin + 8 H+ <=> Dihydrolipoylprotein + [Fe-S] cluster scaffold protein + 2 Hydrogen sulfide + 4 Fe2+ + 2 L-Methionine + 2 5'-Deoxyadenosine + 2 Oxidized [2Fe-2S] ferredoxin (R12424, EC 2.8.1.8). Catalysed by lipoyl synthase: LIAS (120406150).
Step 3: Dihydrolipoylprotein => Enzyme N6-(dihydrolipoyl)lysine. Dihydrolipoylprotein + Lipoyl-carrier protein E2 <=> Glycine cleavage system H + Enzyme N6-(dihydrolipoyl)lysine (R12432, EC 2.3.1.204). Catalysed by lipoyltransferase 1: LIPT1 (120384485).

Reaction sequence 9:
Step 1: L-Glutamate => gamma-L-Glutamyl-L-cysteine. ATP + L-Glutamate + L-Cysteine <=> ADP + Orthophosphate + gamma-L-Glutamyl-L-cysteine (R00894, EC 6.3.2.2). Catalysed by glutamate---cysteine ligase catalytic subunit: GCLC (120401685); glutamate---cysteine ligase regulatory subunit: GCLM (120370857).
Step 2: gamma-L-Glutamyl-L-cysteine => Glutathione. ATP + gamma-L-Glutamyl-L-cysteine + Glycine <=> ADP + Orthophosphate + Glutathione (R00497, EC 6.3.2.3). Catalysed by glutathione synthase: GSS (120380564).

Reaction sequence 10 (genes listed for only part of it):
Step 1: L-Glutamate => L-Glutamyl-tRNA(Glu). tRNA(Glu) + L-Glutamate + ATP <=> L-Glutamyl-tRNA(Glu) + Diphosphate + AMP (R05578, EC 6.1.1.17). Catalysed by glutamyl-tRNA synthetase: EARS2 (120373027); bifunctional glutamyl/prolyl-tRNA synthetase: EPRS1 (120400723).
Step 2: L-Glutamyl-tRNA(Glu) => (S)-4-Amino-5-oxopentanoate. Reaction R04109. No gene is listed for this step.
Step 3: (S)-4-Amino-5-oxopentanoate => 5-Aminolevulinate. Reaction R02272. No gene is listed for this step.
Step 4: 5-Aminolevulinate => Porphobilinogen. 2 5-Aminolevulinate <=> Porphobilinogen + 2 H2O (R00036, EC 4.2.1.24). Catalysed by porphobilinogen synthase: ALAD (120386803).
Step 5: Porphobilinogen => Hydroxymethylbilane. Reaction R00084. No gene is listed for this step.
Step 6: Hydroxymethylbilane => Uroporphyrinogen III. Hydroxymethylbilane <=> Uroporphyrinogen III + H2O (R03165, EC 4.2.1.75). Catalysed by uroporphyrinogen-III synthase: UROS (120368962).
Step 7: Uroporphyrinogen III => Coproporphyrinogen III. Uroporphyrinogen III <=> Coproporphyrinogen III + 4 CO2 (R03197, EC 4.1.1.37). Catalysed by uroporphyrinogen decarboxylase: UROD (120370164).
Step 8: Coproporphyrinogen III => Protoporphyrinogen IX. Coproporphyrinogen III + Oxygen <=> Protoporphyrinogen IX + 2 CO2 + 2 H2O (R03220, EC 1.3.3.3). Catalysed by coproporphyrinogen III oxidase: CPOX (120381892).
Step 9: Protoporphyrinogen IX => Protoporphyrin. Protoporphyrinogen IX + 3 Oxygen <=> Protoporphyrin + 3 Hydrogen peroxide (R03222, EC 1.3.3.4). Catalysed by protoporphyrinogen/coproporphyrinogen III oxidase: PPOX (120390508).
Step 10: Protoporphyrin => Heme. Protoporphyrin + Fe2+ <=> Heme + 2 H+ (R00310, EC 4.98.1.1). Catalysed by protoporphyrin/coproporphyrin ferrochelatase: FECH (120408738).

Reaction sequence 11:
Step 1: L-Glutamine => Carbamoyl phosphate. 2 ATP + L-Glutamine + HCO3- + H2O <=> 2 ADP + Orthophosphate + L-Glutamate + Carbamoyl phosphate (R00575, EC 6.3.5.5). Catalysed by carbamoyl-phosphate synthase / aspartate carbamoyltransferase / dihydroorotase: CAD (120401308).
Step 2: Carbamoyl phosphate => N-Carbamoyl-L-aspartate. Carbamoyl phosphate + L-Aspartate <=> Orthophosphate + N-Carbamoyl-L-aspartate (R01397, EC 2.1.3.2). Catalysed by carbamoyl-phosphate synthase / aspartate carbamoyltransferase / dihydroorotase: CAD.
Step 3: N-Carbamoyl-L-aspartate => (S)-Dihydroorotate. (S)-Dihydroorotate + H2O <=> N-Carbamoyl-L-aspartate (R01993, EC 3.5.2.3). Catalysed by carbamoyl-phosphate synthase / aspartate carbamoyltransferase / dihydroorotase: CAD.
Step 4: (S)-Dihydroorotate => Orotate. (S)-Dihydroorotate + Quinone <=> Orotate + Hydroquinone (R01868, EC 1.3.5.2). Catalysed by dihydroorotate dehydrogenase: DHODH (120384865).
Step 5: Orotate + 5-Phospho-alpha-D-ribose 1-diphosphate => Orotidine 5'-phosphate. Orotidine 5'-phosphate + Diphosphate <=> Orotate + 5-Phospho-alpha-D-ribose 1-diphosphate (R01870, EC 2.4.2.10). Catalysed by uridine monophosphate synthetase: UMPS (120375060).
Step 6: Orotidine 5'-phosphate => UMP. Orotidine 5'-phosphate <=> UMP + CO2 (R00965, EC 4.1.1.23). Catalysed by uridine monophosphate synthetase: UMPS.

Reaction sequence 12 (genes listed for only part of it):
Step 1: L-Aspartate => Iminoaspartate. L-Aspartate + NAD+ <=> Iminoaspartate + NADH + H+ (R07410, EC 1.4.1.21). Catalysed by aspartate dehydrogenase: ASPDH (120388148). Alternatively: L-Aspartate + NADP+ <=> Iminoaspartate + NADPH + H+ (R07407, EC 1.4.1.21). Catalysed by aspartate dehydrogenase: ASPDH.
Step 2: Iminoaspartate => Quinolinate. Reaction R04292. No gene is listed for this step.
Step 3: Quinolinate => Nicotinate D-ribonucleotide. Reaction R03348 (QPRT), as in step 7 of reaction sequence 1.
Step 4: Nicotinate D-ribonucleotide => Deamino-NAD+. Reaction R03005 (NMNAT2, NMNAT3, NMNAT1, 120394261), as in step 8 of reaction sequence 1.
Step 5: Deamino-NAD+ => NAD+. Reaction R00257 (NADSYN1), as in step 9 of reaction sequence 1.

Reaction sequence 13 (genes listed for only part of it):
Step 1: L-Glutamyl-tRNA(Glu) => (S)-4-Amino-5-oxopentanoate. Reaction R04109. No gene is listed for this step.
Step 2: (S)-4-Amino-5-oxopentanoate => 5-Aminolevulinate. Reaction R02272. No gene is listed for this step.
Step 3: 5-Aminolevulinate => Porphobilinogen. Reaction R00036 (ALAD), as in step 4 of reaction sequence 10.
Step 4: Porphobilinogen => Hydroxymethylbilane. Reaction R00084. No gene is listed for this step.
Step 5: Hydroxymethylbilane => Uroporphyrinogen III. Reaction R03165 (UROS), as in step 6 of reaction sequence 10.
Step 6: Uroporphyrinogen III => Coproporphyrinogen III. Reaction R03197 (UROD), as in step 7 of reaction sequence 10.
Step 7: Coproporphyrinogen III => Coproporphyrin III. Coproporphyrinogen III + 3 Oxygen <=> Coproporphyrin III + 3 Hydrogen peroxide (R04178, EC 1.3.3.15). Catalysed by protoporphyrinogen/coproporphyrinogen III oxidase: PPOX.
Step 8: Coproporphyrin III => Fe-coproporphyrin III. Fe-coproporphyrin III + 2 H+ <=> Coproporphyrin III + Fe2+ (R11329, EC 4.99.1.9). Catalysed by protoporphyrin/coproporphyrin ferrochelatase: FECH.
Step 9: Fe-coproporphyrin III => Heme. Reaction R11522. No gene is listed for this step.

Reaction sequence 14:
Step 1: Octanoyl-[acp] => [Lipoyl-carrier protein E2]-N6-octanoyl-L-lysine. Octanoyl-[acp] + Lipoyl-carrier protein E2 <=> [Lipoyl-carrier protein E2]-N6-octanoyl-L-lysine + Acyl-carrier protein (R12427, EC 2.3.1.181). Catalysed by lipoyltransferase 1: LIPT1.
Step 2: [Lipoyl-carrier protein E2]-N6-octanoyl-L-lysine => Enzyme N6-(dihydrolipoyl)lysine. [Lipoyl-carrier protein E2]-N6-octanoyl-L-lysine + [Fe-S] cluster scaffold protein carrying a [4Fe-4S]2+ cluster + 2 S-Adenosyl-L-methionine + 2 Reduced [2Fe-2S] ferredoxin + 8 H+ <=> Enzyme N6-(dihydrolipoyl)lysine + [Fe-S] cluster scaffold protein + 2 Hydrogen sulfide + 4 Fe2+ + 2 L-Methionine + 2 5'-Deoxyadenosine + 2 Oxidized [2Fe-2S] ferredoxin (R12423, EC 2.8.1.8). Catalysed by lipoyl synthase: LIAS.
Step 3: From the substrate of step 1: Octanoyl-[acp] => [Glycine cleavage system H]-N6-octanoyl-L-lysine. Reaction R12428 (LIPT2), as in step 1 of reaction sequence 8.
Step 4: [Glycine cleavage system H]-N6-octanoyl-L-lysine => Dihydrolipoylprotein. Reaction R12424 (LIAS), as in step 2 of reaction sequence 8.

Reaction sequence 15 (genes listed for only part of it):
Step 1: UMP <=> UDP. ATP + UMP <=> ADP + UDP (R00158, EC 2.7.4.14). Catalysed by UMP-CMP kinase: CMPK1 (120370324); UMP-CMP kinase 2, mitochondrial: CMPK2 (120402199).
Step 2: UDP <=> UTP. ATP + UDP <=> ADP + UTP (R00156, EC 2.7.4.6). Catalysed by nucleoside-diphosphate kinase: NME4, NME3, 120383351, NME1, NME6, NME7; adenylate/nucleoside-diphosphate kinase: AK9.
Step 3: UTP => CTP. Reaction R00571 or R00573. No gene is listed for this step.
Step 4: CTP <=> CDP. ATP + CDP <=> ADP + CTP (R00570, EC 2.7.4.6). Catalysed by nucleoside-diphosphate kinase: NME4, NME3, 120383351, NME1, NME6, NME7; adenylate/nucleoside-diphosphate kinase: AK9.

Further reactions:
* Malonyl-[acp] methyl ester => 3-Ketoglutaryl-[acp] methyl ester. Malonyl-[acp] methyl ester + Malonyl-[acyl-carrier protein] <=> 3-Ketoglutaryl-[acp] methyl ester + CO2 + Acyl-carrier protein (R10115, EC 2.3.1.179). Catalysed by 3-oxoacyl-[acyl-carrier-protein] synthase II: OXSM (120397389).
* Glutaryl-[acp] methyl ester => 3-Ketopimeloyl-[acp] methyl ester. Glutaryl-[acp] methyl ester + Malonyl-[acyl-carrier protein] <=> 3-Ketopimeloyl-[acp] methyl ester + CO2 + Acyl-carrier protein (R10119, EC 2.3.1.179). Catalysed by 3-oxoacyl-[acyl-carrier-protein] synthase II: OXSM.
* Riboflavin => FMN. ATP + Riboflavin <=> ADP + FMN (R00549, EC 2.7.1.26). Catalysed by riboflavin kinase: RFK (120407564).
* FMN => FAD. ATP + FMN <=> Diphosphate + FAD (R00161, EC 2.7.7.2). Catalysed by FAD synthetase: FLAD1 (120389969).
* 5-Methoxy-2-methyl-3-(all-trans-polyprenyl)benzene-1,4-diol => 3-Demethylubiquinol. 5-Methoxy-2-methyl-3-(all-trans-polyprenyl)benzene-1,4-diol + Reduced acceptor + Oxygen <=> 3-Demethylubiquinol + Acceptor + H2O (R12067, EC 1.14.99.60). Catalysed by 3-demethoxyubiquinol 3-hydroxylase: COQ7.
* Cob(II)yrinate a,c diamide => Adenosyl cobyrinate a,c diamide. 2 ATP + 2 Cob(II)yrinate a,c diamide + [Reduced NADPH---hemoprotein reductase] <=> 2 Triphosphate + 2 Adenosyl cobyrinate a,c diamide + [Oxidized NADPH---hemoprotein reductase] (R12184, EC 2.5.1.17). Catalysed by cob(I)alamin adenosyltransferase: MMAB (120386110).
* D-Fructose 6-phosphate => D-Mannose 6-phosphate. D-Mannose 6-phosphate <=> D-Fructose 6-phosphate (R00772, EC 5.3.1.8). Catalysed by mannose-6-phosphate isomerase: MPI (120373151).
* D-Mannose 6-phosphate <=> D-Mannose 1-phosphate (R01818, EC 5.4.2.8). Catalysed by phosphomannomutase: PMM2 (120373175), PMM1 (120373258).
* D-Mannose 1-phosphate => GDP-mannose. GTP + D-Mannose 1-phosphate <=> Diphosphate + GDP-mannose (R00885, EC 2.7.7.13). Catalysed by mannose-1-phosphate guanylyltransferase: GMPPA (120374805), GMPPB (120409294).
* Glycine => 5-Aminolevulinate. Succinyl-CoA + Glycine <=> 5-Aminolevulinate + CoA + CO2 (R00830, EC 2.3.1.37). Catalysed by 5-aminolevulinate synthase: ALAS1 (120369120), ALAS2 (120388515).
* Dihydropteroate => Dihydrofolate. ATP + Dihydropteroate + L-Glutamate <=> ADP + Orthophosphate + Dihydrofolate (R02237, EC 6.3.2.17). Catalysed by folylpolyglutamate synthase: FPGS (120386706).
* Dihydrofolate <=> Tetrahydrofolate. Tetrahydrofolate + NAD+ <=> Dihydrofolate + NADH + H+ (R00936, EC 1.5.1.3). Catalysed by dihydrofolate reductase: DHFR (120408331).
* Dihydrofolate <=> Tetrahydrofolate. Tetrahydrofolate + NADP+ <=> Dihydrofolate + NADPH + H+ (R00939, EC 1.5.1.3). Catalysed by dihydrofolate reductase: DHFR.
* 2-Oxo-3-hydroxy-4-phosphobutanoate <=> O-Phospho-4-hydroxy-L-threonine. O-Phospho-4-hydroxy-L-threonine + 2-Oxoglutarate <=> 2-Oxo-3-hydroxy-4-phosphobutanoate + L-Glutamate (R05085, EC 2.6.1.52). Catalysed by phosphoserine aminotransferase: PSAT1 (120408682).
* Pyridoxine phosphate => Pyridoxal phosphate. Pyridoxine phosphate + Oxygen <=> Hydrogen peroxide + Pyridoxal phosphate (R00278, EC 1.4.3.5). Catalysed by pyridoxamine 5'-phosphate oxidase: PNPO (120392257).
* Thiamin monophosphate => Thiamine. Thiamin monophosphate + H2O <=> Thiamine + Orthophosphate (R02135, EC 3.1.3.1). Catalysed by alkaline phosphatase: 120371250, 120372046, ALPL (120387818).
* Thiamine => Thiamin diphosphate. ATP + Thiamine <=> AMP + Thiamin diphosphate (R00619, EC 2.7.6.2). Catalysed by thiamine pyrophosphokinase: TPK1 (120397359).
* L-Valine <=> 3-Methyl-2-oxobutanoic acid. L-Valine + 2-Oxoglutarate <=> 3-Methyl-2-oxobutanoic acid + L-Glutamate (R01214, EC 2.6.1.42). Catalysed by branched-chain amino acid aminotransferase: BCAT2 (120388292), BCAT1 (120407883).
* 3-Aminopropanal => beta-Alanine. 3-Aminopropanal + NAD+ + H2O <=> beta-Alanine + NADH + H+ (R00904, EC 1.2.1.3). Catalysed by aldehyde dehydrogenase (NAD+): ALDH2 (120385891), ALDH3A2 (120387265), ALDH16A1 (120388250).
* 7,8-Dihydroneopterin 3'-triphosphate => 7,8-Dihydroneopterin. 7,8-Dihydroneopterin 3'-triphosphate + 3 H2O <=> 7,8-Dihydroneopterin + 3 Orthophosphate (R04620, EC 3.1.3.1). Catalysed by alkaline phosphatase: 120371250, 120372046, ALPL.
* Phylloquinol => Vitamin K1 epoxide. Gla protein + Vitamin K1 epoxide + H2O <=> Gla protein precursor + Phylloquinol + CO2 + Oxygen (R05144, EC 4.1.1.90). Catalysed by vitamin K-dependent gamma-carboxylase: GGCX (120398325).
* Vitamin K1 epoxide => Phylloquinone. Phylloquinone + Oxidized dithiothreitol + H2O <=> Vitamin K1 epoxide + Dithiothreitol (R03511, EC 1.17.4.4). Catalysed by vitamin-K-epoxide reductase (warfarin-sensitive): VKORC1L1 (120387374), 120403351, 120403473.
* Phylloquinone => Phylloquinol. Phylloquinone + NADH + H+ <=> Phylloquinol + NAD+ (R03816, EC 1.6.5.2). Catalysed by NAD(P)H dehydrogenase (quinone): NQO1 (120384862).
* Heme => Heme O. Heme + H2O + trans,trans-Farnesyl diphosphate <=> Heme O + Diphosphate (R07411, EC 2.5.1.141). Catalysed by heme o synthase: 120383687.
* Heme O => Heme A. Heme O + H2O + 2 Acceptor <=> Heme A + 2 Reduced acceptor (R07412, EC 1.17.99.9). Catalysed by heme a synthase: COX15 (120368954).
* GTP => 7,8-Dihydroneopterin 3'-triphosphate. GTP + H2O <=> 7,8-Dihydroneopterin 3'-triphosphate + Formate (R00424, EC 3.5.4.16). Catalysed by GTP cyclohydrolase IA: 120400071, GCH1 (120403703).
* 6-Pyruvoyltetrahydropterin => Tetrahydrobiopterin. Tetrahydrobiopterin + 2 NADP+ <=> 6-Pyruvoyltetrahydropterin + 2 NADPH + 2 H+ (R08208, EC 1.1.1.153). Catalysed by sepiapterin reductase: SPR (120404340).
* Menaquinol => 2,3-Epoxymenaquinone. 2,3-Epoxymenaquinone + Gla protein + H2O <=> Menaquinol + Gla protein precursor + CO2 + Oxygen (R09991, EC 4.1.1.90). Catalysed by vitamin K-dependent gamma-carboxylase: GGCX.
* 2,3-Epoxymenaquinone => Menaquinone. 2,3-Epoxymenaquinone + Dithiothreitol <=> Menaquinone + Oxidized dithiothreitol + H2O (R09992, EC 1.17.4.4). Catalysed by vitamin-K-epoxide reductase (warfarin-sensitive): VKORC1L1, 120403351, 120403473.
* Menaquinone => Menaquinol. Menaquinone + H+ + NADH <=> Menaquinol + NAD+ (R02964, EC 1.6.5.2). Catalysed by NAD(P)H dehydrogenase (quinone): NQO1.
* NAD+ => NADP+. ATP + NAD+ <=> ADP + NADP+ (R00104, EC 2.7.1.23). Catalysed by NAD+ kinase: NADK (120387862), NADK2 (120407560).
* Dihydrofolate <=> Folate. Dihydrofolate + NAD+ <=> Folate + NADH + H+ (R02235, EC 1.5.1.3). Catalysed by dihydrofolate reductase: DHFR.
* Folate => Tetrahydrofolate. Tetrahydrofolate + 2 NAD+ <=> Folate + 2 NADH + 2 H+ (R00937, EC 1.5.1.3). Catalysed by dihydrofolate reductase: DHFR.
* Tetrahydrofolate <=> THF-L-glutamate. ATP + Tetrahydrofolate + L-Glutamate <=> ADP + Orthophosphate + THF-L-glutamate (R00942, EC 6.3.2.17). Catalysed by folylpolyglutamate synthase: FPGS.
* Folate => Tetrahydrofolate. Tetrahydrofolate + 2 NADP+ <=> Folate + 2 NADPH + 2 H+ (R00940, EC 1.5.1.3). Catalysed by dihydrofolate reductase: DHFR.
* Dihydrofolate <=> Folate. Dihydrofolate + NADP+ <=> Folate + NADPH + H+ (R02236, EC 1.5.1.3). Catalysed by dihydrofolate reductase: DHFR.
* Enzyme N6-(dihydrolipoyl)lysine <=> Enzyme N6-(lipoyl)lysine. Enzyme N6-(dihydrolipoyl)lysine + NAD+ <=> Enzyme N6-(lipoyl)lysine + NADH + H+ (R07618, EC 1.8.1.4). Catalysed by dihydrolipoyl dehydrogenase: DLD (120392045).
* beta-Carotene => Retinal. beta-Carotene + Oxygen <=> 2 Retinal (R00032, EC 1.13.11.63). Catalysed by beta-carotene 15,15'-dioxygenase: BCO1 (120384255).
* Pyridoxal <=> Pyridoxal phosphate. Pyridoxal phosphate + H2O <=> Pyridoxal + Orthophosphate (R00173, EC 3.1.3.74). Catalysed by pyridoxal phosphate phosphatase PHOSPHO2: PHOSPHO2 (120374887).
* Pyridoxal <=> Pyridoxal phosphate. ATP + Pyridoxal <=> ADP + Pyridoxal phosphate (R00174, EC 2.7.1.35). Catalysed by pyridoxine kinase: PDXK (120401556).
* L-Methionine => S-Adenosyl-L-methionine. Orthophosphate + Diphosphate + S-Adenosyl-L-methionine <=> ATP + L-Methionine + H2O (R00177, EC 2.5.1.6). Catalysed by S-adenosylmethionine synthetase: MAT2B (120370862), MAT2A (120398452), MAT1A (120409605).
* Nicotinate => Nicotinate D-ribonucleotide. Nicotinate D-ribonucleotide + Diphosphate + ADP + Orthophosphate <=> Nicotinate + 5-Phospho-alpha-D-ribose 1-diphosphate + ATP + H2O + H+ (R01724, EC 6.3.4.21). Catalysed by nicotinate phosphoribosyltransferase: 120399541.
* Cob(I)alamin => Cobamide coenzyme. ATP + Cob(I)alamin <=> Triphosphate + Cobamide coenzyme (R01492, EC 2.5.1.17). Catalysed by cob(I)alamin adenosyltransferase: MMAB.
* Pyridoxine <=> Pyridoxine phosphate. ATP + Pyridoxine <=> ADP + Pyridoxine phosphate (R01909, EC 2.7.1.35). Catalysed by pyridoxine kinase: PDXK.
* Pyridoxine <=> Pyridoxine phosphate. Pyridoxine + Orthophosphate <=> Pyridoxine phosphate + H2O (R01911, EC 3.1.3.74). Catalysed by pyridoxal phosphate phosphatase PHOSPHO2: PHOSPHO2.
* Retinol <=> Retinal. Retinol + NAD+ <=> Retinal + NADH + H+ (R02124, EC 1.1.1.105). Catalysed by 17beta-estradiol 17-dehydrogenase / all-trans-retinol dehydrogenase (NAD+) / 3alpha(17beta)-hydroxysteroid dehydrogenase (NAD+): 120391156.
* 3-(4-Hydroxyphenyl)pyruvate => Homogentisate. 3-(4-Hydroxyphenyl)pyruvate + Oxygen <=> Homogentisate + CO2 (R02521, EC 1.13.11.27). Catalysed by 4-hydroxyphenylpyruvate dioxygenase: HPD (120386472).
* L-Cysteine => [Enzyme]-S-sulfanylcysteine. [Enzyme]-cysteine + L-Cysteine <=> [Enzyme]-S-sulfanylcysteine + L-Alanine (R07460, EC 2.8.1.7). Catalysed by cysteine desulfurase: NFS1 (120380430).
* Retinol <=> Retinal. Retinol + NADP+ <=> Retinal + NADPH + H+ (R08379, EC 1.1.1.300). Catalysed by short-chain dehydrogenase/reductase 3: DHRS3 (120387748); retinol dehydrogenase 12: 120402951.
* 7,8-Dihydrobiopterin => Tetrahydrobiopterin. Tetrahydrobiopterin + NADP+ <=> 7,8-Dihydrobiopterin + NADPH + H+ (R11765, EC 1.5.1.3). Catalysed by dihydrofolate reductase: DHFR.
* THF-polyglutamate <=> THF-polyglutamate. ATP + THF-polyglutamate(n) + L-Glutamate <=> ADP + Orthophosphate + THF-polyglutamate(n+1) (R04241, EC 6.3.2.17). Catalysed by folylpolyglutamate synthase: FPGS.
* THF-polyglutamate => Tetrahydrofolate. THF-polyglutamate + (n-1) H2O <=> Tetrahydrofolate + (n-1) L-Glutamate (R04242, EC 3.4.19.9). Catalysed by gamma-glutamyl hydrolase: GGH (120396693), LOC120398947 (120398947).

Name of this pathway: Biosynthesis of cofactors - Mauremys reevesii (Reeves's turtle)
KEGG pathway mrv01240
Class: Pathway map

Modules complete in this genome:
* Ubiquinone biosynthesis, eukaryotes, 4-hydroxybenzoate + polyprenyl-PP => ubiquinone (M00128)
* Ascorbate biosynthesis, animals, glucose-1P => ascorbate (M00129)
* Adenine ribonucleotide biosynthesis, IMP => ADP,ATP (M00049)
* C1-unit interconversion, eukaryotes (M00141)
* Glutathione biosynthesis, glutamate => glutathione (M00118)
* Coenzyme A biosynthesis, pantothenate => CoA (M00120)
* Tetrahydrobiopterin biosynthesis, GTP => BH4 (M00842)
* Lipoic acid biosynthesis, eukaryotes, octanoyl-ACP => dihydrolipoyl-H (M00882)
* Lipoic acid biosynthesis, animals and bacteria, octanoyl-ACP => dihydrolipoyl-H => dihydrolipoyl-E2 (M00883)
* Molybdenum cofactor biosynthesis, GTP => molybdenum cofactor (M00880)
* NAD biosynthesis, tryptophan => quinolinate => NAD (M00912)
